Organism: Bos taurus
Category: Metabolite Pathway / Metabolic
Propagated by homology from SMP0018378

Reactions among these elements:
1. Dihydroxyacetone phosphate + NADH => Glycerol 3-phosphate + NAD; catalyst: Glycerol-3-phosphate dehydrogenase [NAD(+)], cytoplasmic (GPD1)
2. Stearoyl-CoA + Glycerol 3-phosphate => Coenzyme A + LysoPA(18:0/0:0); catalyst: Glycerol-3-phosphate acyltransferase (GNPAT), glycerol-3-phosphate acyltransferase
3. LysoPA(18:0/0:0) + Tetracosanoyl-CoA   => Coenzyme A + PA(18:0/24:0); catalyst: 1-Acyl-sn-glycerol-3-phosphate acyltransferase (AGPAT1)
4. PA(18:0/24:0) + Water => DG(18:0/24:0/0:0) + Phosphate; catalyst: Phosphatidate phosphatase
5. DG(18:0/24:0/0:0) + Oleoyl-CoA => TG(18:0/24:0/18:1(9Z)) + Coenzyme A; catalyst: Diacylglycerol O-acyltransferase

Proteins:
Glycerol-3-phosphate dehydrogenase [NAD(+)], cytoplasmic (GPD1, Q5EA88)

Metabolites:
Coenzyme A; DG(18:0/24:0/0:0); Dihydroxyacetone phosphate; Glycerol 3-phosphate; Hydrogen Ion; LysoPA(18:0/0:0); NAD; NADH; Oleoyl-CoA; PA(18:0/24:0); Phosphate; Stearoyl-CoA; Tetracosanoyl-CoA  ; TG(18:0/24:0/18:1(9Z)); Water

Description:
A triglyceride (TG, triacylglycerol, TAG, or triacylglyceride) is an ester derived from glycerol and three fatty acids. Triglycerides are the main constituents of body fat in humans and other animals, as well as vegetable fat. They are also present in the blood to enable the bidirectional transference of adipose fat and blood glucose from the liver, and are a major component of human skin oils. (Wikipedia) De novo biosynthesis of triglycerides is also known as the phosphatidic acid pathway, and it is mainly associated with the liver and adipose tissue. All membrane-localized enzymes are coloured dark green in the image. First, dihydroxyacetone phosphate (or glycerone phosphate) from glycolysis is used by the cytosolic enzyme glycerol-3-phosphate dehydrogenase [NAD(+)] to synthesize sn-glycerol 3-phosphate. Second, the mitochondrial outer membrane enzyme glycerol-3-phosphate acyltransferase esterifies an acyl-group to the sn-1 position of sn-glycerol 3-phosphate to form 1-acyl-sn-glycerol 3-phosphate (lysophosphatidic acid or LPA). The next three steps are localized to the endoplasmic reticulum membrane. The enzyme 1-acyl-sn-glycerol-3-phosphate acyltransferase converts LPA into phosphatidic acid (1,2-diacyl-sn-glycerol 3-phosphate) by esterifying an acyl-group to the sn-2 position of the glycerol backbone. Next, magnesium-dependent phosphatidate phosphatase catalyzes the conversion of phosphatidic acid into diacylglycerol. Last, the enzyme diacylglycerol O-acyltransferase synthesizes triacylglycerol from diacylglycerol and a fatty acyl-CoA.

References:
PMID 16305752, PMID 16276094, PMID 11860120, PMID 19393038, PMID 11827942, PMID 12077321

Pathway: De Novo Triacylglycerol Biosynthesis TG(18:0/24:0/18:1(9Z)) (SMP0152257)